Arginine and proline metabolism in Vibrio fluvialis I21563
Subsystem of AGORA2 Vibrio fluvialis I21563, a genome-scale metabolic model of Vibrio fluvialis I21563, version 2.01. It holds 32 reactions and 41 genes.

reaction | equation | compartment | EC | gene rule | PMID
1P4H2CBXLAH: 1-Pyrroline-4-hydroxy-2-carboxylate aminohydrolase (decyclizing) | 1-Pyrroline-4-hydroxy-2-carboxylate + H2O + H+ ⇌ 2,5-Dioxopentanoate + Ammonium | cytosol | 3.5.4.22 | g.210315.CDS.2706 | -
5DOAN: 5-deoxyadenosine nuclosidase | 5-Deoxyadenosine + H2O → 5-deoxyribose + Adenine | cytosol | - | - | -
ACGK: acetylglutamate kinase | N-acetyl-L-glutamate(2-) + ATP → N-acetyl-L-gamma-glutamyl phosphate(3-) + ADP | cytosol | 2.7.2.8 | ((g.210315.CDS.315)) or ((g.210315.CDS.315)) | -
ACONMT: Trans-aconitate methyltransferase | trans-Aconitate + S-Adenosyl-L-methionine → E-3-carboxy-2-pentenedioate 6-methyl ester + S-Adenosyl-L-homocysteine | cytosol | 2.1.1.144 | g.210315.CDS.1151 | -
ACOTA: acetylornithine transaminase | N(2)-acetyl-L-ornithine + 2-Oxoglutarate ⇌ 2-acetamido-5-oxopentanoate + L-glutamate | cytosol | 2.6.1.11 | g.210315.CDS.416 | -
GLU5K: glutamate 5-kinase | ATP + L-glutamate → ADP + L-Glutamate 5-phosphate | cytosol | 2.7.2.11 | g.210315.CDS.2220 | -
G5SDr: Glutamate-5-semialdehyde dehydrogenase, reversible | L-Glutamate 5-phosphate + H+ + NADPH ⇌ L-Glutamate 5-semialdehyde + NADP+ + phosphate | cytosol | 1.2.1.41 | g.210315.CDS.2382 | -
ALPHNH: allophanate hydrolase | Allophanate + H2O + 3 H+ → 2 CO2 + 2 Ammonium | cytosol | 3.5.1.54 | (g.210315.CDS.1223) and (g.210315.CDS.1112) | -
ARGDA: Arginine deiminase | L-arginine + H2O → L-citrulline + Ammonium | cytosol | 3.5.3.6 | ((g.210315.CDS.134)) or ((g.210315.CDS.134)) | -
ARGDC: arginine decarboxylase | L-arginine + H+ → agmatinium(2+) + CO2 | cytosol | 4.1.1.19 | ((g.210315.CDS.728)) or ((g.210315.CDS.3063)) | -
AGMT: agmatinase | agmatinium(2+) + H2O → Putrescine + Urea | cytosol | 3.5.3.11 | g.210315.CDS.834 | -
AST: Arginine succinyltransferase | L-arginine + Succinyl-CoA → CoA + H+ + N2-Succinyl-L-arginine | cytosol | 2.3.1.109 | g.210315.CDS.3076 or g.210315.CDS.346 | -
SADH: Succinylarginine dihydrolase | 2 H2O + 2 H+ + N2-Succinyl-L-arginine → CO2 + 2 Ammonium + N2-Succinyl-L-ornithine | cytosol | 2.6.1.69 | ((g.210315.CDS.3304)) or ((g.210315.CDS.134)) | -
SOTA: Succinylornithine transaminase | 2-Oxoglutarate + N2-Succinyl-L-ornithine → L-glutamate + N2-Succinyl-L-glutamate 5-semialdehyde | cytosol | 2.6.1.81 | g.210315.CDS.3912 or g.210315.CDS.416 | -
SGSAD: Succinylglutamic semialdehyde dehydrogenase | H2O + NAD+ + N2-Succinyl-L-glutamate 5-semialdehyde → 2 H+ + NADH + N2-Succinyl-L-glutamate | cytosol | 1.2.1.71 | g.210315.CDS.316 or g.210315.CDS.2962 | -
SGDS: Succinylglutamate desuccinylase | H2O + N2-Succinyl-L-glutamate → L-glutamate + Succinate | cytosol | 3.5.1.96 | ((g.210315.CDS.3183 or g.210315.CDS.3052)) or ((g.210315.CDS.3183 or g.210315.CDS.3052)) | -
HYPSUCORNS: putative succinylornthine synthesis (hypothetical reaction) | Ornithine + Succinate → H2O + N2-Succinyl-L-ornithine | cytosol | - | - | -
CBMKr: Carbamate kinase | ATP + CO2 + Ammonium ⇌ ADP + Carbamoyl phosphate + 2 H+ | cytosol | 2.7.2.2 | g.210315.CDS.28 | -
ACOCT: N-acetylornithine carbamoyltransferase | N(2)-acetyl-L-ornithine + Carbamoyl phosphate → N-Acetyl-L-citrulline + phosphate | cytosol | 2.1.3.9 | g.210315.CDS.815 | -
EHGLAT: L-Erythro-4-Hydroxyglutamate:2-Oxoglutarate Aminotransferase | 2-Oxoglutarate + erythro-4-hydroxy-L-glutamate(1-) → 4-hydroxy-2-oxoglutarate(2-) + L-glutamate | cytosol | 2.6.1.1 | g.210315.CDS.751 or g.210315.CDS.3474 or g.210315.CDS.1995 or g.210315.CDS.2690 or g.210315.CDS.2976 or g.210315.CDS.567 or g.210315.CDS.547 or g.210315.CDS.3860 or g.210315.CDS.2299 | -
DDPGA: 2-dehydro-3-deoxy-phosphogluconate aldolase | 4-hydroxy-2-oxoglutarate(2-) ⇌ glyoxylate + Pyruvate | cytosol | 4.1.2.14 | ((g.210315.CDS.1670 or g.210315.CDS.690 or g.210315.CDS.271) and (g.210315.CDS.271 or g.210315.CDS.690 or g.210315.CDS.1670)) or ((g.210315.CDS.271 or g.210315.CDS.1670 or g.210315.CDS.690)) | -
GGGABADr: gamma-glutamyl-gamma aminobutyric acid dehydrogenase | gamma-glutamyl-gamma-butyraldehyde + H2O + NADP+ ⇌ gamma-glutamyl-gamma aminobutyric acid + 2 H+ + NADPH | cytosol | 1.2.1.- | g.210315.CDS.3234 or g.210315.CDS.1703 | -
GGGABARr: Gamma-glutamyl-gamma aminobutyric acid dehydrogenase, NAD | gamma-glutamyl-gamma-butyraldehyde + H2O + NAD+ ⇌ gamma-glutamyl-gamma aminobutyric acid + 2 H+ + NADH | cytosol | 1.2.1.- | g.210315.CDS.3234 or g.210315.CDS.1703 | -
MTAN: methylthioadenosine nucleosidase | 5-Methylthioadenosine + H2O → 5-Methylthio-D-ribose + Adenine | cytosol | 3.2.2.16 | (g.210315.CDS.1253) and (g.210315.CDS.1253) | -
ORNCD: ornithine cyclodeaminase | Ornithine → Ammonium + L-proline | cytosol | 4.3.1.12 | g.210315.CDS.3807 | -
P5CRyr: L-ProlineNADP+ 5-oxidoreductase | NADP+ + L-proline ⇌ 1-Pyrroline-5-carboxylate + 2 H+ + NADPH | cytosol | 1.5.1.2 | g.210315.CDS.3517 | -
PRO1x: L-ProlineNAD+ 5-Oxidoreductase | NAD+ + L-proline → 1-Pyrroline-5-carboxylate + 2 H+ + NADH | cytosol | 1.5.1.2, 1.5.99.8 | g.210315.CDS.3517 | -
PROD2: Proline Dehydrogenase | FAD + L-proline → 1-Pyrroline-5-carboxylate + FADH2 + H+ | cytosol | 1.5.-.-, 1.5.99.8 | g.210315.CDS.3795 | -
PROD3: Proline dehydrogenase (trans-4-Hydroxy-L-proline) | trans-4-hydroxy-L-proline + FAD ⇌ L-1-Pyrroline-3-hydroxy-5-carboxylate + FADH2 + H+ | cytosol | 1.5.99.8 | g.210315.CDS.3795 | -
SPMDAT1: Spermidine acetyltransferase | Acetyl-CoA + Spermidine → N(1)-acetylspermidinium(2+) + CoA + H+ | cytosol | 2.3.1.57 | g.210315.CDS.401 | -
SPMDAT2: Spermidine acetyltransferase (N8) | Acetyl-CoA + Spermidine → CoA + H+ + N(8)-acetylspermidinium(2+) | cytosol | 2.3.1.57, 2.6.1.29 | g.210315.CDS.401 | -
SUCCITRDSs: N-succinyl-L-citrulline desuccinylase (spontaneous) | H2O + N-succinyl-L-citrulline → L-citrulline + H+ + Succinate | cytosol | - | - | -